BiGGr 562_13780: Threonine and Lysine Metabolism
Organism: Escherichia coli (genome 562.13780)
19 reactions and 23 genes.
The model file names no subsystems; reactions are grouped by the subsystem or pathway that their identifiers have in BiGG, VMH, KEGG or MetaCyc, so a group may be only a fragment of its pathway.

reaction | equation | compartment | EC | gene rule | PMID
SDPDS: succinyl-diaminopimelate desuccinylase | H2O + N-(3-carboxylatopropionyl)-LL-2,6-diaminopimelate(2-) => (2S,6S)-2,6-diaminopimelic acid dizwitterion + succinate(2-) | cytosol | 3.5.1.18 | COJAGOOJ_00794 | -
DAPE: diaminopimelate epimerase | (2S,6S)-2,6-diaminopimelic acid dizwitterion <=> meso-2,6-diaminopimelic acid dizwitterion | cytosol | 5.1.1.7 | COJAGOOJ_03959 | -
DAPDC: diaminopimelate decarboxylase | meso-2,6-diaminopimelic acid dizwitterion + hydron => CO2 + L-lysinium(1+) | cytosol | 4.1.1.20 | COJAGOOJ_00435 | -
LYSAM: lysine 2,3-aminomutase | L-lysinium(1+) <=> (3S)-3,6-diammoniohexanoate | cytosol | 5.4.3.2 | COJAGOOJ_03584 | -
LYSDC: lysine decarboxylase | hydron + L-lysinium(1+) => cadaverine(2+) + CO2 | cytosol | 4.1.1.18 | COJAGOOJ_03161 | -
HSK: homoserine kinase | ATP(4-) + L-homoserine => ADP(3-) + hydron + O-phosphonato-L-homoserine(2-) | cytosol | 2.7.1.39 | COJAGOOJ_03336 | -
ASPK: aspartate kinase | L-aspartate(1-) + ATP(4-) <=> 4-phosphonato-L-aspartic acid(2-) + ADP(3-) | cytosol | 2.7.2.4 | COJAGOOJ_03337 or COJAGOOJ_03825 or COJAGOOJ_03742 | -
ASAD: aspartate-semialdehyde dehydrogenase | L-aspartic acid 4-semialdehyde + NADP(3-) + phosphate <=> 4-phosphonato-L-aspartic acid(2-) + hydron + NADPH(4-) | cytosol | 1.2.1.11 | COJAGOOJ_04369 | -
DHDPRy: dihydrodipicolinate reductase (NADPH) | (S)-2,3-dihydrodipicolinate(2-) + hydron + NADPH(4-) => NADP(3-) + (S)-2,3,4,5-tetrahydrodipicolinate(2-) | cytosol | 1.3.1.26 | COJAGOOJ_03307 | -
HSDy: homoserine dehydrogenase (NADPH) | L-homoserine + NADP(3-) <=> L-aspartic acid 4-semialdehyde + hydron + NADPH(4-) | cytosol | 1.1.1.3 | COJAGOOJ_03825 or COJAGOOJ_03337 | -
DHDPS: dihydrodipicolinate synthase | L-aspartic acid 4-semialdehyde + pyruvate => (S)-2,3-dihydrodipicolinate(2-) + 2 H2O + hydron | cytosol | - | COJAGOOJ_00786 | -
ATHRDHr: L-allo-threonine dehydrogenase | L-allothreonine zwitterion + NADP(3-) <=> L-2-amino-3-oxobutanoic acid + hydron + NADPH(4-) | cytosol | 1.1.1.381 | COJAGOOJ_01852 | -
AOBUTDs: L-2-amino-3-oxobutanoate decarboxylation (spontaneous) | L-2-amino-3-oxobutanoic acid + hydron => ammonioacetone + CO2 | cytosol | 1.1.1.381 | none (spontaneous) | -
APPLDHr: aminopropanol dehydrogenase reversible | ammonioacetone + hydron + NADH(2-) <=> (2R)-2-hydroxypropylammonium + NAD(1-) | cytosol | 1.1.1.75, 2.3.1.37 | COJAGOOJ_03820 | -
THDPS: tetrahydrodipicolinate succinylase | H2O + succinyl-CoA(5-) + (S)-2,3,4,5-tetrahydrodipicolinate(2-) => coenzyme A(4-) + L-2-succinylamino-6-oxoheptanedioate(3-) | cytosol | 2.3.1.117 | COJAGOOJ_03182 | -
SDPTA: succinyldiaminopimelate transaminase | 2-oxoglutarate(2-) + N-(3-carboxylatopropionyl)-LL-2,6-diaminopimelate(2-) <=> L-glutamate(1-) + L-2-succinylamino-6-oxoheptanedioate(3-) | cytosol | 2.6.1.17 | COJAGOOJ_04445 or COJAGOOJ_02073 or COJAGOOJ_01597 or COJAGOOJ_02446 | -
PTHRpp: phospho-L-threonine phosphatase (periplasmic) | H2O + O-phosphonato-L-threonine(2-) => phosphate + L-threonine zwitterion | periplasm | 3.1.3 | COJAGOOJ_03705 or COJAGOOJ_02946 | -
THRA2: L-allo-Threonine Aldolase | L-allothreonine zwitterion => acetaldehyde + glycine | cytosol | - | COJAGOOJ_00711 or COJAGOOJ_02483 | -
THRA: Threonine aldolase | L-threonine zwitterion => acetaldehyde + glycine | cytosol | 4.1.2.48, 4.1.2.5 | COJAGOOJ_00711 or COJAGOOJ_02483 | -

Genes: COJAGOOJ_03584, COJAGOOJ_00794, COJAGOOJ_03959, COJAGOOJ_03307, COJAGOOJ_03336, COJAGOOJ_04445, COJAGOOJ_02073, COJAGOOJ_01597, COJAGOOJ_02446, COJAGOOJ_00786, COJAGOOJ_03337, COJAGOOJ_03825, COJAGOOJ_03742, COJAGOOJ_04369, COJAGOOJ_00435, COJAGOOJ_03705, COJAGOOJ_02946, COJAGOOJ_03161, COJAGOOJ_03182, COJAGOOJ_00711, COJAGOOJ_02483, COJAGOOJ_01852, COJAGOOJ_03820